Cardiolipin Biosynthesis CL(20:3(11Z,14Z,17Z)/20:3(11Z,14Z,17Z)/22:6(4Z,7Z,10Z,13Z,16Z,19Z)/20:4(5Z,8Z,11Z,14Z)) (SMP0248763)

Organism: Homo sapiens
Category: Metabolite Pathway / Metabolic

Description
Cardiolipin (CL) is an important component of the inner mitochondrial membrane where it constitutes about 20% of the total lipid composition. It is essential for the optimal function of numerous enzymes that are involved in mitochondrial energy metabolism (Wikipedia). Cardiolipin biosynthesis occurs mainly in the mitochondria, but there also exists an alternative synthesis route for CDP-diacylglycerol that takes place in the endoplasmic reticulum. This second route may supplement this pathway. All membrane-localized enzymes are coloured dark green in the image. First, dihydroxyacetone phosphate (or glycerone phosphate) from glycolysis is used by the cytosolic enzyme glycerol-3-phosphate dehydrogenase [NAD(+)] to synthesize sn-glycerol 3-phosphate. Second, the mitochondrial outer membrane enzyme glycerol-3-phosphate acyltransferase esterifies an acyl-group to the sn-1 position of sn-glycerol 3-phosphate to form 1-acyl-sn-glycerol 3-phosphate (lysophosphatidic acid or LPA). Third, the enzyme 1-acyl-sn-glycerol-3-phosphate acyltransferase converts LPA into phosphatidic acid (PA or 1,2-diacyl-sn-glycerol 3-phosphate) by esterifying an acyl-group to the sn-2 position of the glycerol backbone. PA is then transferred to the inner mitochondrial membrane to continue cardiolipin synthesis. Fourth, magnesium-dependent phosphatidate cytidylyltransferase catalyzes the conversion of PA into CDP-diacylglycerol. Fifth, CDP-diacylglycerol--glycerol-3-phosphate 3-phosphatidyltransferase synthesizes phosphatidylglycerophosphate (PGP). Sixth, phosphatidylglycerophosphatase and protein-tyrosine phosphatase dephosphorylates PGP to form phosphatidylglycerol (PG). Last, cardiolipin synthase catalyzes the synthesis of cardiolipin by transferring a phosphatidyl group from a second CDP-diacylglycerol to PG. It requires a divalent metal cation cofactor.

Proteins
Glycerol-3-phosphate dehydrogenase [NAD(+)], cytoplasmic (GPD1, P21695); 1-Acyl-sn-glycerol-3-phosphate acyltransferase epsilon (AGPAT5, Q9NUQ2); Phosphatidate cytidylyltransferase 2 (CDS2, O95674); CDP-diacylglycerol--glycerol-3-phosphate 3-phosphatidyltransferase, mitochondrial (PGS1, Q32NB8); Phosphatidylglycerophosphatase and protein-tyrosine phosphatase 1 (PTPMT1, Q8WUK0); Cardiolipin synthase (CRLS1, Q9UJA2); Glycerol-3-phosphate acyltransferase

Genes in the diagram
GPAM

Metabolites
CDP-DG(22:6(4Z,7Z,10Z,13Z,16Z,19Z)/20:4(5Z,8Z,11Z,14Z)); Coenzyme A; Cytidine monophosphate; Cytidine triphosphate; Dihydroxyacetone phosphate; Eicosatrienoyl-CoA; Glycerol 3-phosphate; Hydrogen Ion; NAD; NADH; PG(16:0/16:0); Phosphate; Pyrophosphate; Water

Reactions among these elements
1. Dihydroxyacetone phosphate + NADH => Glycerol 3-phosphate + NAD; catalyst: Glycerol-3-phosphate dehydrogenase [NAD(+)], cytoplasmic (GPD1)

References
PMID 16678169, PMID 21173190, PMID 22409430, PMID 18238778, PMID 16460752, PMID 24549054, PMID 7772607, PMID 14702039, PMID 17974005